P3_E8 (Mvgnu/glyclact): Glyoxylate and dicarboxylate metabolism
Organism: an organism or community that the file does not name
5 reactions and 6 genes.
The model file names no subsystems; reactions are grouped by the subsystem or pathway that their identifiers have in BiGG, VMH, KEGG or MetaCyc, so a group may be only a fragment of its pathway.

1. 2-dehydro-3-deoxy-phosphogluconate aldolase (DDPGA), EC 4.1.3.16, 4.1.3.42
   4 Hydroxy 2 oxoglutarate <-> Glyoxylate + Pyruvate  (cytosol)
   Rhea 18169, 18170; KEGG R00470; MetaNetX MNXR97219

2. Glyoxylate oxidase (GLXO1)
   Glyoxylate + H2O + NAD+ -> 2 H+ + NADH + Oxalate  (cytosol)
   Genes: PINHENFL_04590
   MetaNetX MNXR100304

3. Glycolate oxidase (GLYCTO1), EC 1.1.3.15
   Glycolate + O2 -> Glyoxylate + Hydrogen peroxide  (cytosol)
   Genes: PINHENFL_00329 or PINHENFL_03790
   Rhea 25311, 25312; KEGG R00475; MetaNetX MNXR100338

4. Glycine oxidase (GLYO1), EC 1.4.3.19, 1.4.3.3
   Glycine + H2O + O2 -> Glyoxylate + Hydrogen peroxide + Ammonium  (cytosol)
   Genes: PINHENFL_00395 or PINHENFL_04358
   Rhea 11532, 11533; KEGG R00366; MetaNetX MNXR100352

5. Tartronate semialdehyde reductase (NADP) (TRSARyr)
   2-Hydroxy-3-oxopropanoate + H+ + NADPH -> (R)-Glycerate + NADP+  (cytosol)
   Genes: PINHENFL_01793

Genes: PINHENFL_04590, PINHENFL_00329, PINHENFL_03790, PINHENFL_00395, PINHENFL_04358, PINHENFL_01793